A KEGG organism pathway
Organism: Pseudolactococcus piscium (Prokaryotes > Bacteria > Bacilli > Pseudolactococcus) (part 2 of 5)
Derived from the reference map by orthology, which does not show that the pathway is active here.

Reaction sequence 10
3) Isocitrate <=> 2-Oxoglutarate. Isocitrate + NADP+ <=> Oxalosuccinate + NADPH + H+ (R01899, EC 1.1.1.42). Catalysed by isocitrate dehydrogenase: LACPI_1329. Then: Oxalosuccinate <=> 2-Oxoglutarate + CO2 (R00268, EC 1.1.1.42). Catalysed by isocitrate dehydrogenase: LACPI_1329. Alternatively: Isocitrate + NADP+ <=> 2-Oxoglutarate + CO2 + NADPH + H+ (R00267, EC 1.1.1.42). Catalysed by isocitrate dehydrogenase: LACPI_1329.

Reaction sequence 11
1) D-Fructose 6-phosphate <=> D-Glucosamine 6-phosphate. L-Glutamine + D-Fructose 6-phosphate <=> L-Glutamate + D-Glucosamine 6-phosphate (R00768, EC 2.6.1.16). Catalysed by glutamine---fructose-6-phosphate transaminase (isomerizing): LACPI_1223.
2) D-Glucosamine 6-phosphate <=> alpha-D-Glucosamine 1-phosphate. alpha-D-Glucosamine 1-phosphate <=> D-Glucosamine 6-phosphate (R02060, EC 5.4.2.10). Catalysed by phosphoglucosamine mutase: glmM (LACPI_0663).
3) alpha-D-Glucosamine 1-phosphate <=> N-Acetyl-alpha-D-glucosamine 1-phosphate. Acetyl-CoA + alpha-D-Glucosamine 1-phosphate <=> CoA + N-Acetyl-alpha-D-glucosamine 1-phosphate (R05332, EC 2.3.1.157). Catalysed by bifunctional UDP-N-acetylglucosamine pyrophosphorylase / glucosamine-1-phosphate N-acetyltransferase: glmU (LACPI_2056).
4) N-Acetyl-alpha-D-glucosamine 1-phosphate <=> UDP-N-acetyl-alpha-D-glucosamine. UTP + N-Acetyl-alpha-D-glucosamine 1-phosphate <=> Diphosphate + UDP-N-acetyl-alpha-D-glucosamine (R00416, EC 2.7.7.23). Catalysed by bifunctional UDP-N-acetylglucosamine pyrophosphorylase / glucosamine-1-phosphate N-acetyltransferase: glmU.
5) UDP-N-acetyl-alpha-D-glucosamine <=> UDP-N-acetyl-3-(1-carboxyvinyl)-D-glucosamine. Phosphoenolpyruvate + UDP-N-acetyl-alpha-D-glucosamine <=> UDP-N-acetyl-3-(1-carboxyvinyl)-D-glucosamine + Orthophosphate (R00660, EC 2.5.1.7). Catalysed by UDP-N-acetylglucosamine 1-carboxyvinyltransferase: LACPI_1679, LACPI_2060.
6) UDP-N-acetyl-3-(1-carboxyvinyl)-D-glucosamine <=> UDP-N-acetylmuramate. UDP-N-acetylmuramate + NAD+ <=> UDP-N-acetyl-3-(1-carboxyvinyl)-D-glucosamine + NADH + H+ (R03191, EC 1.3.1.98). Catalysed by UDP-N-acetylmuramate dehydrogenase: LACPI_1000, LACPI_1257. Alternatively: UDP-N-acetylmuramate + NADP+ <=> UDP-N-acetyl-3-(1-carboxyvinyl)-D-glucosamine + NADPH + H+ (R03192, EC 1.3.1.98). Catalysed by UDP-N-acetylmuramate dehydrogenase: LACPI_1000, LACPI_1257.

Reaction sequence 12
1) Chorismate <=> Anthranilate. Chorismate + Ammonia <=> Anthranilate + Pyruvate + H2O (R00985, EC 4.1.3.27). Catalysed by anthranilate synthase component I: trpE (LACPI_0905); anthranilate synthase component II: trpG (LACPI_0906). Alternatively: Chorismate + L-Glutamine <=> Anthranilate + Pyruvate + L-Glutamate (R00986, EC 4.1.3.27). Catalysed by anthranilate synthase component I: trpE; anthranilate synthase component II: trpG.
2) Anthranilate <=> N-(5-Phospho-D-ribosyl)anthranilate. N-(5-Phospho-D-ribosyl)anthranilate + Diphosphate <=> Anthranilate + 5-Phospho-alpha-D-ribose 1-diphosphate (R01073, EC 2.4.2.18). Catalysed by anthranilate phosphoribosyltransferase: trpD (LACPI_0907).
3) N-(5-Phospho-D-ribosyl)anthranilate <=> 1-(2-Carboxyphenylamino)-1-deoxy-D-ribulose 5-phosphate (R03509, EC 5.3.1.24). Catalysed by phosphoribosylanthranilate isomerase: trpF (LACPI_0910).
4) 1-(2-Carboxyphenylamino)-1-deoxy-D-ribulose 5-phosphate <=> Indoleglycerol phosphate. 1-(2-Carboxyphenylamino)-1-deoxy-D-ribulose 5-phosphate <=> Indoleglycerol phosphate + CO2 + H2O (R03508, EC 4.1.1.48). Catalysed by indole-3-glycerol phosphate synthase: trpC (LACPI_0909).
5) Indoleglycerol phosphate <=> L-Tryptophan. L-Serine + Indoleglycerol phosphate <=> L-Tryptophan + D-Glyceraldehyde 3-phosphate + H2O (R02722, EC 4.2.1.20). Catalysed by tryptophan synthase alpha chain: trpA (LACPI_0913); tryptophan synthase beta chain: trpB (LACPI_0911).

Reaction sequence 13
1) UDP <=> dUDP. Reaction R02018 (nrdE, nrdF), as in step 7 of reaction sequence 9.
2) dUDP <=> dUTP. Reaction R02331 (ndk), as in step 8 of reaction sequence 9.
3) dUTP <=> dUMP. dUTP + H2O <=> dUMP + Diphosphate (R02100, EC 3.6.1.23). Catalysed by dUTP diphosphatase: dut (LACPI_1864).
4) dUMP <=> dTMP. dUMP + 5,10-Methylenetetrahydrofolate <=> Dihydrofolate + dTMP (R02101, EC 2.1.1.45). Catalysed by thymidylate synthase: thyA (LACPI_1090).
5) dTMP <=> dTDP. ATP + dTMP <=> ADP + dTDP (R02094, EC 2.7.4.9). Catalysed by dTMP kinase: tmk (LACPI_1718).
6) dTDP <=> dTTP. ATP + dTDP <=> ADP + dTTP (R02093, EC 2.7.4.6). Catalysed by nucleoside-diphosphate kinase: ndk.

Reaction sequence 14
1) L-Glutamate <=> N-Acetyl-L-glutamate. Acetyl-CoA + L-Glutamate <=> CoA + N-Acetyl-L-glutamate (R00259, EC 2.3.1.1). Catalysed by glutamate N-acetyltransferase / amino-acid N-acetyltransferase: argJ (LACPI_1364).
2) N-Acetyl-L-glutamate <=> N-Acetyl-L-glutamate 5-phosphate. ATP + N-Acetyl-L-glutamate <=> ADP + N-Acetyl-L-glutamate 5-phosphate (R02649, EC 2.7.2.8). Catalysed by acetylglutamate kinase: argB (LACPI_1362).
3) N-Acetyl-L-glutamate 5-phosphate <=> N-Acetyl-L-glutamate 5-semialdehyde. N-Acetyl-L-glutamate 5-semialdehyde + Orthophosphate + NADP+ <=> N-Acetyl-L-glutamate 5-phosphate + NADPH + H+ (R03443, EC 1.2.1.38). Catalysed by N-acetyl-gamma-glutamyl-phosphate reductase: argC (LACPI_1365).
4) N-Acetyl-L-glutamate 5-semialdehyde <=> N-Acetylornithine. N-Acetylornithine + 2-Oxoglutarate <=> N-Acetyl-L-glutamate 5-semialdehyde + L-Glutamate (R02283, EC 2.6.1.11). Catalysed by acetylornithine/N-succinyldiaminopimelate aminotransferase: argD (LACPI_1363).
5) N-Acetylornithine <=> L-Ornithine. N-Acetylornithine + L-Glutamate <=> L-Ornithine + N-Acetyl-L-glutamate (R02282, EC 2.3.1.35). Catalysed by glutamate N-acetyltransferase / amino-acid N-acetyltransferase: argJ.

Reaction sequence 15
1) IMP <=> Xanthosine 5'-phosphate. IMP + NAD+ + H2O <=> Xanthosine 5'-phosphate + NADH + H+ (R01130, EC 1.1.1.205). Catalysed by IMP dehydrogenase: guaB (LACPI_2229).
2) Xanthosine 5'-phosphate <=> GMP. ATP + Xanthosine 5'-phosphate + Ammonia <=> AMP + Diphosphate + GMP (R01230, EC 6.3.5.2). Catalysed by GMP synthase (glutamine-hydrolysing): guaA (LACPI_1310). Alternatively: ATP + Xanthosine 5'-phosphate + L-Glutamine + H2O <=> AMP + Diphosphate + GMP + L-Glutamate (R01231, EC 6.3.5.2). Catalysed by GMP synthase (glutamine-hydrolysing): guaA.
3) GMP <=> GDP. ATP + GMP <=> ADP + GDP (R00332, EC 2.7.4.8). Catalysed by guanylate kinase: gmk (LACPI_1810).
4) GDP <=> GTP. ATP + GDP <=> ADP + GTP (R00330, EC 2.7.4.6). Catalysed by nucleoside-diphosphate kinase: ndk.

Reaction sequence 16
1) UMP <=> UDP. ATP + UMP <=> ADP + UDP (R00158, EC 2.7.4.22). Catalysed by uridylate kinase: pyrH (LACPI_1845).
2) UDP <=> UTP. ATP + UDP <=> ADP + UTP (R00156, EC 2.7.4.6). Catalysed by nucleoside-diphosphate kinase: ndk.
3) UTP <=> CTP. ATP + UTP + Ammonia <=> ADP + Orthophosphate + CTP (R00571, EC 6.3.4.2). Catalysed by CTP synthase: pyrG (LACPI_0792). Alternatively: ATP + UTP + L-Glutamine + H2O <=> ADP + Orthophosphate + CTP + L-Glutamate (R00573, EC 6.3.4.2). Catalysed by CTP synthase: pyrG.
4) CTP <=> CDP. ATP + CDP <=> ADP + CTP (R00570, EC 2.7.4.6). Catalysed by nucleoside-diphosphate kinase: ndk.

Reaction sequence 17
1) D-Glucuronate <=> D-Fructuronate (R01482, EC 5.3.1.12). Catalysed by glucuronate isomerase: uxaC (LACPI_0680).
2) D-Fructuronate <=> D-Mannonate. D-Mannonate + NAD+ <=> D-Fructuronate + NADH + H+ (R02454, EC 1.1.1.57). Catalysed by fructuronate reductase: uxuB (LACPI_0681).
3) D-Mannonate <=> 2-Dehydro-3-deoxy-D-gluconate. D-Mannonate <=> 2-Dehydro-3-deoxy-D-gluconate + H2O (R05606, EC 4.2.1.8). Catalysed by mannonate dehydratase: uxuA (LACPI_0682).
4) 2-Dehydro-3-deoxy-D-gluconate <=> 2-Dehydro-3-deoxy-6-phospho-D-gluconate. ATP + 2-Dehydro-3-deoxy-D-gluconate <=> ADP + 2-Dehydro-3-deoxy-6-phospho-D-gluconate (R01541, EC 2.7.1.45). Catalysed by 2-dehydro-3-deoxygluconokinase: kdgK (LACPI_0684).
5) 2-Dehydro-3-deoxy-6-phospho-D-gluconate <=> Pyruvate + D-Glyceraldehyde 3-phosphate. 2-Dehydro-3-deoxy-6-phospho-D-gluconate <=> D-Glyceraldehyde 3-phosphate + Pyruvate (R05605, EC 4.1.2.14). Catalysed by 2-dehydro-3-deoxyphosphogluconate aldolase / (4S)-4-hydroxy-2-oxoglutarate aldolase: kdgA (LACPI_0683).

Reaction sequence 18
1) beta-D-Glucose 6-phosphate <=> D-Glucono-1,5-lactone 6-phosphate. beta-D-Glucose 6-phosphate + NADP+ <=> D-Glucono-1,5-lactone 6-phosphate + NADPH + H+ (R02736, EC 1.1.1.363, 1.1.1.49). Catalysed by glucose-6-phosphate 1-dehydrogenase: zwf (LACPI_0584). Alternatively: beta-D-Glucose 6-phosphate + NAD+ <=> D-Glucono-1,5-lactone 6-phosphate + NADH + H+ (R10907, EC 1.1.1.363). Catalysed by glucose-6-phosphate 1-dehydrogenase: zwf.
2) D-Glucono-1,5-lactone 6-phosphate <=> 6-Phospho-D-gluconate. D-Glucono-1,5-lactone 6-phosphate + H2O <=> 6-Phospho-D-gluconate (R02035, EC 3.1.1.31). Catalysed by 6-phosphogluconolactonase: LACPI_1157.
3) 6-Phospho-D-gluconate <=> D-Ribulose 5-phosphate. 6-Phospho-D-gluconate + NADP+ <=> D-Ribulose 5-phosphate + CO2 + NADPH + H+ (R01528, EC 1.1.1.44). Catalysed by 6-phosphogluconate dehydrogenase: gnd (LACPI_2003). Alternatively: 6-Phospho-D-gluconate + NAD+ <=> D-Ribulose 5-phosphate + CO2 + NADH + H+ (R10221, EC 1.1.1.343). Catalysed by 6-phosphogluconate dehydrogenase: gnd.

Reaction sequence 19
1) Ascorbate <=> L-Ascorbate 6-phosphate. Protein N(pi)-phospho-L-histidine + Ascorbate <=> Protein histidine + L-Ascorbate 6-phosphate (R07671, EC 2.7.1.194). Catalysed by ascorbate PTS system EIIA or EIIAB component: ulaC (LACPI_0209); ascorbate PTS system EIIB component: ulaB1 (LACPI_0211), ulaB2 (LACPI_1286); ascorbate PTS system EIIC component: ulaA1 (LACPI_0210), ulaA2 (LACPI_1285).
2) L-Ascorbate 6-phosphate <=> 3-Dehydro-L-gulonate 6-phosphate. L-Ascorbate 6-phosphate + H2O <=> 3-Dehydro-L-gulonate 6-phosphate (R07677, EC 3.1.1.-). Catalysed by L-ascorbate 6-phosphate lactonase: ulaG (LACPI_0208).
3) 3-Dehydro-L-gulonate 6-phosphate <=> L-Xylulose 5-phosphate. 3-Dehydro-L-gulonate 6-phosphate + H+ <=> L-Xylulose 5-phosphate + CO2 (R07125, EC 4.1.1.85). Catalysed by 3-dehydro-L-gulonate-6-phosphate decarboxylase: ulaD (LACPI_0212).
4) L-Xylulose 5-phosphate <=> L-Ribulose 5-phosphate. L-Ribulose 5-phosphate <=> L-Xylulose 5-phosphate (R03244, EC 5.1.3.22). Catalysed by L-ribulose-5-phosphate 3-epimerase: ulaE (LACPI_0213).
5) L-Ribulose 5-phosphate <=> D-Xylulose 5-phosphate (R05850, EC 5.1.3.4). Catalysed by L-ribulose-5-phosphate 4-epimerase: ulaF (LACPI_0214), araD (LACPI_1210).

Reaction sequence 20
1) IMP <=> N6-(1,2-Dicarboxyethyl)-AMP. GTP + IMP + L-Aspartate <=> GDP + Orthophosphate + N6-(1,2-Dicarboxyethyl)-AMP (R01135, EC 6.3.4.4). Catalysed by adenylosuccinate synthase: purA (LACPI_2131).
2) N6-(1,2-Dicarboxyethyl)-AMP <=> AMP. N6-(1,2-Dicarboxyethyl)-AMP <=> Fumarate + AMP (R01083, EC 4.3.2.2). Catalysed by adenylosuccinate lyase: purB.
3) AMP <=> ADP. ATP + AMP <=> 2 ADP (R00127, EC 2.7.4.3). Catalysed by adenylate kinase: LACPI_0269.
4) ADP <=> ATP. ATP + NDP <=> ADP + Nucleoside triphosphate (R00331, EC 2.7.4.6). Catalysed by nucleoside-diphosphate kinase: ndk.

Reaction sequence 21
1) Tetrahydrofolate <=> 5,10-Methylenetetrahydrofolate. 5,10-Methylenetetrahydrofolate + Glycine + H2O <=> Tetrahydrofolate + L-Serine (R00945, EC 2.1.2.1). Catalysed by glycine hydroxymethyltransferase: glyA (LACPI_0747).
2) 5,10-Methylenetetrahydrofolate <=> 5,10-Methenyltetrahydrofolate. 5,10-Methylenetetrahydrofolate + NADP+ <=> 5,10-Methenyltetrahydrofolate + NADPH (R01220, EC 1.5.1.5). Catalysed by methylenetetrahydrofolate dehydrogenase (NADP+) / methenyltetrahydrofolate cyclohydrolase: folD (LACPI_0921).
3) 5,10-Methenyltetrahydrofolate <=> 10-Formyltetrahydrofolate. 5,10-Methenyltetrahydrofolate + H2O <=> 10-Formyltetrahydrofolate + H+ (R01655, EC 3.5.4.9). Catalysed by methylenetetrahydrofolate dehydrogenase (NADP+) / methenyltetrahydrofolate cyclohydrolase: folD.
4) 10-Formyltetrahydrofolate <=> Tetrahydrofolate. Tetrahydrofolate + Formate + ATP <=> ADP + Orthophosphate + 10-Formyltetrahydrofolate (R00943, EC 6.3.4.3). Catalysed by formate--tetrahydrofolate ligase: fhs (LACPI_0812).

Reaction sequence 22
1) Pantothenate <=> D-4'-Phosphopantothenate. ATP + Pantothenate <=> ADP + D-4'-Phosphopantothenate (R03018, EC 2.7.1.33). Catalysed by type I pantothenate kinase: LACPI_1098.
2) D-4'-Phosphopantothenate <=> (R)-4'-Phosphopantothenoyl-L-cysteine. CTP + D-4'-Phosphopantothenate + L-Cysteine <=> CMP + Diphosphate + (R)-4'-Phosphopantothenoyl-L-cysteine (R04231, EC 6.3.2.5). Catalysed by phosphopantothenate---cysteine ligase (CTP): coaB (LACPI_0568).
3) (R)-4'-Phosphopantothenoyl-L-cysteine <=> Pantetheine 4'-phosphate. (R)-4'-Phosphopantothenoyl-L-cysteine <=> Pantetheine 4'-phosphate + CO2 (R03269, EC 4.1.1.36). Catalysed by phosphopantothenoylcysteine decarboxylase: coaC (LACPI_0567).
4) Pantetheine 4'-phosphate <=> Dephospho-CoA. ATP + Pantetheine 4'-phosphate <=> Diphosphate + Dephospho-CoA (R03035, EC 2.7.7.3). Catalysed by pantetheine-phosphate adenylyltransferase: LACPI_2209.
5) Dephospho-CoA <=> CoA. ATP + Dephospho-CoA <=> ADP + CoA (R00130, EC 2.7.1.24). Catalysed by dephospho-CoA kinase: LACPI_1734.

Reaction sequence 23
1) D-Galactose <=> alpha-D-Galactose (R10619, EC 5.1.3.3). Catalysed by aldose 1-epimerase: galM (LACPI_0221), xylM (LACPI_0670).
2) alpha-D-Galactose <=> alpha-D-Galactose 1-phosphate. ATP + alpha-D-Galactose <=> ADP + alpha-D-Galactose 1-phosphate (R01092, EC 2.7.1.6). Catalysed by galactokinase: galK (LACPI_0222).
3) alpha-D-Galactose 1-phosphate + UDP-glucose <=> UDP-alpha-D-galactose + D-Glucose 1-phosphate. UDP-glucose + alpha-D-Galactose 1-phosphate <=> D-Glucose 1-phosphate + UDP-alpha-D-galactose (R00955, EC 2.7.7.12). Catalysed by UDPglucose--hexose-1-phosphate uridylyltransferase: galT (LACPI_0223).
4) UDP-alpha-D-galactose <=> UDP-glucose. UDP-glucose <=> UDP-alpha-D-galactose (R00291, EC 5.1.3.2). Catalysed by UDP-glucose 4-epimerase: galE (LACPI_1288).

Reaction sequence 24
1) 3-Methyl-2-oxobutanoic acid + Acetyl-CoA <=> alpha-Isopropylmalate. alpha-Isopropylmalate + CoA <=> Acetyl-CoA + 3-Methyl-2-oxobutanoic acid + H2O (R01213, EC 2.3.3.13). Catalysed by 2-isopropylmalate synthase: leuA (LACPI_0495).
2) alpha-Isopropylmalate => (2R,3S)-3-Isopropylmalate. alpha-Isopropylmalate <=> 2-Isopropylmaleate + H2O (R03968, EC 4.2.1.33). Catalysed by 3-isopropylmalate/(R)-2-methylmalate dehydratase large subunit: leuC (LACPI_0498); 3-isopropylmalate/(R)-2-methylmalate dehydratase small subunit: leuD (LACPI_0499). Then: (2R,3S)-3-Isopropylmalate <=> 2-Isopropylmaleate + H2O (R04001, EC 4.2.1.33). Catalysed by 3-isopropylmalate/(R)-2-methylmalate dehydratase large subunit: leuC; 3-isopropylmalate/(R)-2-methylmalate dehydratase small subunit: leuD.
3) (2R,3S)-3-Isopropylmalate <=> 4-Methyl-2-oxopentanoate. (2R,3S)-3-Isopropylmalate + NAD+ <=> (2S)-2-Isopropyl-3-oxosuccinate + NADH + H+ (R04426, EC 1.1.1.85). Catalysed by 3-isopropylmalate dehydrogenase: leuB (LACPI_0496). Then: 4-Methyl-2-oxopentanoate + CO2 <=> (2S)-2-Isopropyl-3-oxosuccinate (R01652). Non-enzymatic.

Reaction sequence 25 (genes listed for only part of it)
1) Acetyl-CoA <=> Malonyl-CoA. ATP + Acetyl-CoA + HCO3- <=> ADP + Orthophosphate + Malonyl-CoA (R00742, EC 6.4.1.2). Catalysed by acetyl-CoA carboxylase, biotin carboxylase subunit: accC (LACPI_0837); acetyl-CoA carboxylase carboxyl transferase subunit alpha: accA (LACPI_0839); acetyl-CoA carboxylase carboxyl transferase subunit beta: accD (LACPI_0838); acetyl-CoA carboxylase biotin carboxyl carrier protein: accB (LACPI_0835).
2) Malonyl-CoA <=> Malonyl-[acyl-carrier protein]. Malonyl-CoA + Acyl-carrier protein <=> CoA + Malonyl-[acyl-carrier protein] (R01626, EC 2.3.1.39). Catalysed by [acyl-carrier-protein] S-malonyltransferase: fabD (LACPI_0832).
3) From the substrate of step 1: Acetyl-CoA <=> Acetyl-[acyl-carrier protein]. Reaction R01624. No gene is listed for this step.
4) Acetyl-[acyl-carrier protein] + Malonyl-[acyl-carrier protein] <=> Acetoacetyl-[acp]. Reaction R04355 (fabF), as in step 1 of reaction sequence 1.
- Alternative to steps 3-4: Acetyl-CoA + Malonyl-[acyl-carrier protein] <=> Acetoacetyl-[acp]. Acetyl-CoA + Malonyl-[acyl-carrier protein] <=> Acetoacetyl-[acp] + CoA + CO2 (R10707, EC 2.3.1.180). Catalysed by 3-oxoacyl-[acyl-carrier-protein] synthase III: fabH (LACPI_0829).

Reaction sequence 26
1) Pyruvate + Thiamin diphosphate => 2-(alpha-Hydroxyethyl)thiamine diphosphate. Pyruvate + Thiamin diphosphate <=> 2-(alpha-Hydroxyethyl)thiamine diphosphate + CO2 (R00014, EC 1.2.4.1, 2.2.1.6). Catalysed by pyruvate dehydrogenase E1 component subunit alpha: pdhA (LACPI_0822); pyruvate dehydrogenase E1 component subunit beta: pdhB (LACPI_0823); acetolactate synthase I/II/III large subunit: ilvB, alsS; acetolactate synthase I/III small subunit: ilvH.
2) 2-(alpha-Hydroxyethyl)thiamine diphosphate + Enzyme N6-(lipoyl)lysine <=> [Dihydrolipoyllysine-residue acetyltransferase] S-acetyldihydrolipoyllysine + Thiamin diphosphate (R03270, EC 1.2.4.1). Catalysed by pyruvate dehydrogenase E1 component subunit alpha: pdhA; pyruvate dehydrogenase E1 component subunit beta: pdhB.
3) [Dihydrolipoyllysine-residue acetyltransferase] S-acetyldihydrolipoyllysine => Acetyl-CoA + Enzyme N6-(dihydrolipoyl)lysine. Acetyl-CoA + Enzyme N6-(dihydrolipoyl)lysine <=> CoA + [Dihydrolipoyllysine-residue acetyltransferase] S-acetyldihydrolipoyllysine (R02569, EC 2.3.1.12). Catalysed by pyruvate dehydrogenase E2 component (dihydrolipoyllysine-residue acetyltransferase): pdhC (LACPI_0824).
- Alternative to steps 1-3: Pyruvate <=> Acetyl-CoA. Pyruvate + CoA + NAD+ <=> Acetyl-CoA + CO2 + NADH + H+ (R00209, EC 1.2.1.104). Catalysed by pyruvate dehydrogenase E1 component subunit alpha: pdhA; pyruvate dehydrogenase E1 component subunit beta: pdhB; dihydrolipoyl dehydrogenase: pdhD (LACPI_0825); pyruvate dehydrogenase E2 component (dihydrolipoyllysine-residue acetyltransferase): pdhC. Alternatively: 2 Reduced ferredoxin + Acetyl-CoA + CO2 + 2 H+ <=> 2 Oxidized ferredoxin + Pyruvate + CoA (R01196, EC 1.2.7.1). Catalysed by pyruvate-ferredoxin/flavodoxin oxidoreductase: nifJ (LACPI_0660). Alternatively: Pyruvate + CoA + Oxidized flavodoxin <=> Acetyl-CoA + CO2 + Reduced flavodoxin (R10866, EC 1.2.8.1). Catalysed by pyruvate-ferredoxin/flavodoxin oxidoreductase: nifJ.
4) Enzyme N6-(dihydrolipoyl)lysine <=> Enzyme N6-(lipoyl)lysine. Enzyme N6-(dihydrolipoyl)lysine + NAD+ <=> Enzyme N6-(lipoyl)lysine + NADH + H+ (R07618, EC 1.8.1.4). Catalysed by dihydrolipoyl dehydrogenase: pdhD.

Reaction sequence 27
1) D-Glucose 1-phosphate <=> dTDP-glucose. dTTP + D-Glucose 1-phosphate <=> Diphosphate + dTDP-glucose (R02328, EC 2.7.7.24). Catalysed by glucose-1-phosphate thymidylyltransferase: LACPI_2200.
2) dTDP-glucose <=> dTDP-4-oxo-6-deoxy-D-glucose. dTDP-glucose <=> dTDP-4-oxo-6-deoxy-D-glucose + H2O (R06513, EC 4.2.1.46). Catalysed by dTDP-glucose 4,6-dehydratase: LACPI_2198.
3) dTDP-4-oxo-6-deoxy-D-glucose <=> dTDP-4-dehydro-beta-L-rhamnose (R06514, EC 5.1.3.13). Catalysed by dTDP-4-dehydrorhamnose 3,5-epimerase: LACPI_1249, LACPI_2199.
4) dTDP-4-dehydro-beta-L-rhamnose <=> dTDP-L-rhamnose. dTDP-L-rhamnose + NADP+ <=> dTDP-4-dehydro-beta-L-rhamnose + NADPH + H+ (R02777, EC 1.1.1.133). Catalysed by dTDP-4-dehydrorhamnose reductase: rfbD (LACPI_2197).

Reaction sequence 28 (genes listed for only part of it)
1) D-Glucose 1-phosphate <=> UDP-glucose. UTP + D-Glucose 1-phosphate <=> Diphosphate + UDP-glucose (R00289, EC 2.7.7.9). Catalysed by UTP--glucose-1-phosphate uridylyltransferase: LACPI_1272.
2) UDP-glucose <=> Amylose. Reaction R00292. No gene is listed for this step.
3) From the substrate of step 1: D-Glucose 1-phosphate <=> ADP-glucose. ATP + D-Glucose 1-phosphate <=> Diphosphate + ADP-glucose (R00948, EC 2.7.7.27). Catalysed by glucose-1-phosphate adenylyltransferase: glgC (LACPI_0556), glgD (LACPI_0557).
4) ADP-glucose <=> Amylose. ADP-glucose + Amylose <=> ADP + Amylose (R02421, EC 2.4.1.21). Catalysed by starch synthase: glgA (LACPI_0558).
5) Amylose <=> Starch (R02110, EC 2.4.1.18). Catalysed by 1,4-alpha-glucan branching enzyme: glgB (LACPI_0555).

Reaction sequence 29
1) 3-Phospho-D-glycerate <=> 3-Phosphonooxypyruvate. 3-Phospho-D-glycerate + NAD+ <=> 3-Phosphonooxypyruvate + NADH + H+ (R01513, EC 1.1.1.95). Catalysed by D-3-phosphoglycerate dehydrogenase / 2-oxoglutarate reductase: LACPI_1612.
2) 3-Phosphonooxypyruvate <=> O-Phospho-L-serine. O-Phospho-L-serine + 2-Oxoglutarate <=> 3-Phosphonooxypyruvate + L-Glutamate (R04173, EC 2.6.1.52). Catalysed by phosphoserine aminotransferase: serC (LACPI_1613).
3) O-Phospho-L-serine <=> L-Serine. O-Phospho-L-serine + H2O <=> L-Serine + Orthophosphate (R00582, EC 3.1.3.3). Catalysed by phosphoserine phosphatase: serB (LACPI_0029); phosphoserine phosphatase: ysaA (LACPI_0945).

Reaction sequence 30
1) L-Glutamate <=> L-Glutamyl 5-phosphate. ATP + L-Glutamate <=> ADP + L-Glutamyl 5-phosphate (R00239, EC 2.7.2.11). Catalysed by glutamate 5-kinase: proB (LACPI_0937).
2) L-Glutamyl 5-phosphate <=> L-Glutamate 5-semialdehyde. L-Glutamate 5-semialdehyde + Orthophosphate + NADP+ <=> L-Glutamyl 5-phosphate + NADPH + H+ (R03313, EC 1.2.1.41). Catalysed by glutamate-5-semialdehyde dehydrogenase: proA (LACPI_0940).
3) L-Glutamate 5-semialdehyde <=> (S)-1-Pyrroline-5-carboxylate. L-Glutamate 5-semialdehyde <=> (S)-1-Pyrroline-5-carboxylate + H2O (R03314). Non-enzymatic.
4) (S)-1-Pyrroline-5-carboxylate <=> L-Proline. L-Proline + NADP+ <=> (S)-1-Pyrroline-5-carboxylate + NADPH + H+ (R01251, EC 1.5.1.2). Catalysed by pyrroline-5-carboxylate reductase: LACPI_2057.

Reaction sequence 31
1) Carbamoyl phosphate + L-Ornithine <=> L-Citrulline. Carbamoyl phosphate + L-Ornithine <=> Orthophosphate + L-Citrulline (R01398, EC 2.1.3.3). Catalysed by ornithine carbamoyltransferase: arcB (LACPI_1653).
2) L-Citrulline + L-Aspartate <=> N-(L-Arginino)succinate. ATP + L-Citrulline + L-Aspartate <=> AMP + Diphosphate + N-(L-Arginino)succinate (R01954, EC 6.3.4.5). Catalysed by argininosuccinate synthase: argG (LACPI_0307).
3) N-(L-Arginino)succinate <=> L-Arginine + Fumarate. N-(L-Arginino)succinate <=> Fumarate + L-Arginine (R01086, EC 4.3.2.1). Catalysed by argininosuccinate lyase: argH (LACPI_0308).

Reaction sequence 32
1) L-Serine <=> O-Acetyl-L-serine. L-Serine + Acetyl-CoA <=> O-Acetyl-L-serine + CoA (R00586, EC 2.3.1.30). Catalysed by serine O-acetyltransferase: LACPI_0596.
2) O-Acetyl-L-serine + Hydrogen sulfide <=> L-Cysteine. O-Acetyl-L-serine + Hydrogen sulfide <=> L-Cysteine + Acetate (R00897, EC 2.5.1.47). Catalysed by cysteine synthase: LACPI_0469.

Reaction sequence 33
1) Acetyl-CoA <=> Acetyl phosphate. Acetyl-CoA + Orthophosphate <=> CoA + Acetyl phosphate (R00230, EC 2.3.1.8). Catalysed by phosphate acetyltransferase: pta (LACPI_0981).
2) Acetyl phosphate <=> Acetate. ATP + Acetate <=> ADP + Acetyl phosphate (R00315, EC 2.7.2.1). Catalysed by acetate kinase: ackA (LACPI_1846).

Reaction sequence 34 (genes listed for only part of it)
1) beta-D-Glucose 6-phosphate <=> D-Glucono-1,5-lactone 6-phosphate. Reaction R02736 (zwf), as in step 1 of reaction sequence 18. Alternatively: Reaction R10907 (zwf), as in step 1 of reaction sequence 18.
2) D-Glucono-1,5-lactone 6-phosphate <=> 6-Phospho-D-gluconate. Reaction R02035 (LACPI_1157), as in step 2 of reaction sequence 18.
3) 6-Phospho-D-gluconate <=> D-Ribulose 5-phosphate. Reaction R01528 (gnd), as in step 3 of reaction sequence 18. Alternatively: Reaction R10221 (gnd), as in step 3 of reaction sequence 18.
4) D-Ribulose 5-phosphate <=> D-Xylulose 5-phosphate (R01529, EC 5.1.3.1). Catalysed by ribulose-phosphate 3-epimerase: rpe (LACPI_0571).
5) From the product of step 3: D-Ribulose 5-phosphate <=> D-Ribose 5-phosphate. D-Ribose 5-phosphate <=> D-Ribulose 5-phosphate (R01056, EC 5.3.1.6). Catalysed by ribose 5-phosphate isomerase A: rpiA (LACPI_2032); ribose 5-phosphate isomerase B: ywlF (LACPI_1907).
6) D-Ribose 5-phosphate + D-Xylulose 5-phosphate <=> Sedoheptulose 7-phosphate + D-Glyceraldehyde 3-phosphate. Sedoheptulose 7-phosphate + D-Glyceraldehyde 3-phosphate <=> D-Ribose 5-phosphate + D-Xylulose 5-phosphate (R01641, EC 2.2.1.1). Catalysed by transketolase: LACPI_0142, LACPI_0143, LACPI_1008, LACPI_1283, LACPI_1284.
7) Sedoheptulose 7-phosphate + D-Glyceraldehyde 3-phosphate <=> D-Erythrose 4-phosphate + D-Fructose 6-phosphate. Reaction R08575. No gene is listed for this step.
8) D-Erythrose 4-phosphate + D-Xylulose 5-phosphate <=> D-Fructose 6-phosphate + D-Glyceraldehyde 3-phosphate. D-Fructose 6-phosphate + D-Glyceraldehyde 3-phosphate <=> D-Erythrose 4-phosphate + D-Xylulose 5-phosphate (R01067, EC 2.2.1.1). Catalysed by transketolase: LACPI_0142, LACPI_0143, LACPI_1008, LACPI_1283, LACPI_1284.
9) D-Fructose 6-phosphate <=> alpha-D-Glucose 6-phosphate. Reaction R13199 (pgi), as in step 2 of reaction sequence 6.
10) alpha-D-Glucose 6-phosphate <=> beta-D-Glucose 6-phosphate (R02739, EC 5.3.1.9). Catalysed by glucose-6-phosphate isomerase: pgi.

Reaction sequence 35 (genes listed for only part of it)
1) CO2 + D-Ribulose 1,5-bisphosphate <=> 3-Phospho-D-glycerate. Reaction R00024. No gene is listed for this step.
2) 3-Phospho-D-glycerate <=> 3-Phospho-D-glyceroyl phosphate. Reaction R01512 (pgk), as in step 7 of reaction sequence 6.
3) 3-Phospho-D-glyceroyl phosphate <=> D-Glyceraldehyde 3-phosphate. Reaction R01061 (gap), as in step 6 of reaction sequence 6.
4) D-Glyceraldehyde 3-phosphate <=> Glycerone phosphate. Reaction R01015 (tpiA), as in step 5 of reaction sequence 6.
5) D-Glyceraldehyde 3-phosphate + Glycerone phosphate <=> D-Fructose 1,6-bisphosphate. Reaction R01068 (gatY, fba), as in step 4 of reaction sequence 6.
6) D-Fructose 1,6-bisphosphate <=> D-Fructose 6-phosphate. D-Fructose 1,6-bisphosphate + H2O <=> D-Fructose 6-phosphate + Orthophosphate (R00762, EC 3.1.3.11). Catalysed by fructose-1,6-bisphosphatase III: fbp (LACPI_1296).
7) D-Fructose 6-phosphate + D-Glyceraldehyde 3-phosphate <=> D-Erythrose 4-phosphate + D-Xylulose 5-phosphate. Reaction R01067 (LACPI_0142, LACPI_0143, LACPI_1008, LACPI_1283, LACPI_1284), as in step 8 of reaction sequence 34.
8) D-Erythrose 4-phosphate + Glycerone phosphate <=> Sedoheptulose 1,7-bisphosphate. Sedoheptulose 1,7-bisphosphate <=> Glycerone phosphate + D-Erythrose 4-phosphate (R01829, EC 4.1.2.13). Catalysed by fructose-bisphosphate aldolase, class II: gatY, fba.
9) From the product of step 7: D-Erythrose 4-phosphate + D-Fructose 6-phosphate <=> Sedoheptulose 7-phosphate + D-Glyceraldehyde 3-phosphate. Reaction R08575. No gene is listed for this step.
10) From the product of step 8: Sedoheptulose 1,7-bisphosphate <=> Sedoheptulose 7-phosphate. Reaction R01845. No gene is listed for this step.
11) Sedoheptulose 7-phosphate + D-Glyceraldehyde 3-phosphate <=> D-Ribose 5-phosphate + D-Xylulose 5-phosphate. Reaction R01641 (LACPI_0142, LACPI_0143, LACPI_1008, LACPI_1283, LACPI_1284), as in step 6 of reaction sequence 34.
12) D-Ribose 5-phosphate <=> D-Ribulose 5-phosphate. Reaction R01056 (rpiA, ywlF), as in step 5 of reaction sequence 34.
13) From the product of step 11: D-Xylulose 5-phosphate <=> D-Ribulose 5-phosphate. Reaction R01529 (rpe), as in step 4 of reaction sequence 34.
14) D-Ribulose 5-phosphate <=> D-Ribulose 1,5-bisphosphate. Reaction R01523. No gene is listed for this step.

Reaction sequence 36
1) L-Aspartate <=> 4-Phospho-L-aspartate. Reaction R00480 (LACPI_1650), as in step 1 of reaction sequence 8.
2) 4-Phospho-L-aspartate <=> L-Aspartate 4-semialdehyde. Reaction R02291 (LACPI_1013), as in step 2 of reaction sequence 8.
3) L-Aspartate 4-semialdehyde <=> (2S,4S)-4-Hydroxy-2,3,4,5-tetrahydrodipicolinate. L-Aspartate 4-semialdehyde + Pyruvate <=> (2S,4S)-4-Hydroxy-2,3,4,5-tetrahydrodipicolinate + H2O (R10147, EC 4.3.3.7). Catalysed by 4-hydroxy-tetrahydrodipicolinate synthase: LACPI_1016.

Name of this pathway: Metabolic pathways - Pseudolactococcus piscium
KEGG pathway lpk01100
